filtered-Reactions.tbl (DriesClose/Validation-PaRMMoSaHN): hypotaurine degradation
Organism: an organism or community that the file does not name
23 reactions and 2 genes.

1. 2,5-dioxopentanoate:NADP+ 5-oxidoreductase, EC 1.2.1.3, 1.1.1.70
   H2O + NADP + 2,5-Dioxopentanoate <=> 2 H+ + 2-Oxoglutarate + NADPH  (cytosol)
   Genes: OCPOBL_10960 or OCPOBL_13455
   KEGG R00264; MetaNetX MNXR106443

2. Acetaldehyde:NAD+ oxidoreductase, EC 1.2.1.3, 1.1.1.70
   H2O + NAD + Acetaldehyde => 2 H+ + NADH + Acetate  (cytosol)
   Genes: OCPOBL_10960 or OCPOBL_13455
   KEGG R00710; MetaNetX MNXR95749

3. 3-aminopropanal:NAD+ oxidoreductase, EC 1.2.1.3, 1.1.1.70
   2 H+ + NADH + beta-Alanine <=> H2O + NAD + 3-Aminopropanal  (cytosol)
   Genes: OCPOBL_10960 or OCPOBL_13455
   KEGG R00904; MetaNetX MNXR95748

4. D-Glyceraldehyde:NAD+ oxidoreductase, EC 1.2.1.3, 1.1.1.70
   H2O + NAD + D-Glyceraldehyde => 2 H+ + NADH + Glycerate  (cytosol)
   Genes: OCPOBL_10960 or OCPOBL_13455
   KEGG R01752; MetaNetX MNXR100310

5. 4-Aminobutyraldehyde:NAD+ oxidoreductase, EC 1.2.1.3, 1.1.1.70
   H2O + NADP + 4-Aminobutanal => 2 H+ + NADPH + GABA  (cytosol)
   Genes: OCPOBL_10960 or OCPOBL_13455
   KEGG R01986; MetaNetX MNXR94991

6. 4-aminobutanal:NAD+ 1-oxidoreductase, EC 1.2.1.3, 1.1.1.70
   H2O + NAD + 4-Aminobutanal => 2 H+ + NADH + GABA  (cytosol)
   Genes: OCPOBL_10960 or OCPOBL_13455
   KEGG R02549; MetaNetX MNXR95191

7. Indole-3-acetaldehyde:NAD+ oxidoreductase, EC 1.2.1.3, 1.1.1.70
   H2O + NAD + Indoleacetaldehyde <=> 2 H+ + NADH + Indoleacetate  (cytosol)
   Genes: OCPOBL_10960 or OCPOBL_13455
   KEGG R02678; MetaNetX MNXR95744

8. 2-Propyn-1-al:NAD+ oxidoreductase, EC 1.2.1.3, 1.1.1.70
   H2O + NAD + 2-Propyn-1-al <=> 2 H+ + NADH + Propynoate  (cytosol)
   Genes: OCPOBL_10960 or OCPOBL_13455
   KEGG R02940; MetaNetX MNXR107839

9. D-Glucuronolactone:NAD+ oxidoreductase, EC 1.2.1.3, 1.1.1.70
   2 H2O + NAD + Glucurone => 3 H+ + NADH + D-Glucarate  (cytosol)
   Genes: OCPOBL_10960 or OCPOBL_13455
   KEGG R02957; MetaNetX MNXR95753

10. 4-Trimethylammoniobutanal:NAD+ 1-oxidoreductase, EC 1.2.1.3, 1.1.1.70
   H2O + NAD + 4-Trimethylammoniobutanal <=> 2 H+ + NADH + gamma-butyrobetaine  (cytosol)
   Genes: OCPOBL_10960 or OCPOBL_13455
   KEGG R03283; MetaNetX MNXR108074

11. 3,4-Dihydroxyphenylacetaldehyde:NAD+ oxidoreductase, EC 1.2.1.3, 1.1.1.70
   H2O + NAD + Protocatechuatealdehyde <=> 2 H+ + NADH + Homoprotocatechuate  (cytosol)
   Genes: OCPOBL_10960 or OCPOBL_13455
   KEGG R03300; MetaNetX MNXR94831

12. (S)-Methylmalonate semialdehyde:NAD+ oxidoreductase, EC 1.2.1.3, 1.1.1.70
   H2O + NAD + 3-Oxo-2-methylpropanoate <=> 2 H+ + NADH + Methylmalonate  (cytosol)
   Genes: OCPOBL_10960 or OCPOBL_13455

13. Imidazole acetaldehyde:NAD+ oxidoreductase, EC 1.2.1.3, 1.1.1.70
   H2O + NAD + Imidazole acetaldehyde <=> 2 H+ + NADH + 4-Imidazoleacetate  (cytosol)
   Genes: OCPOBL_10960 or OCPOBL_13455
   KEGG R04065; MetaNetX MNXR95745

14. 3alpha,7alpha-Dihydroxy-5beta-cholestan-26-al:NAD+ oxidoreductase, EC 1.2.1.3, 1.1.1.70
   H2O + NAD + 3alpha,7alpha-Dihydroxy-5beta-cholestan-26-al <=> 2 H+ + NADH + 3alpha,7alpha-Dihydroxy-5beta-cholestanate  (cytosol)
   Genes: OCPOBL_10960 or OCPOBL_13455
   KEGG R04506; MetaNetX MNXR108934

15. 3,4-Dihydroxymandelaldehyde:NAD+ oxidoreductase, EC 1.2.1.3, 1.1.1.70
   H2O + NAD + 3,4-Dihydroxymandelaldehyde <=> 2 H+ + NADH + Dihydroxymandelic acid  (cytosol)
   Genes: OCPOBL_10960 or OCPOBL_13455
   KEGG R04882; MetaNetX MNXR109188

16. 3-Methoxy-4-hydroxyphenylglycolaldehyde:NAD+ oxidoreductase, EC 1.2.1.3, 1.1.1.70
   H2O + NAD + 3-Methoxy-4-hydroxyphenylglycolaldehyde <=> 2 H+ + NADH + Vanillylmandelic acid  (cytosol)
   Genes: OCPOBL_10960 or OCPOBL_13455
   KEGG R04891; MetaNetX MNXR109196

17. 5-Hydroxyindoleacetaldehyde:NAD+ oxidoreductase, EC 1.2.1.3, 1.1.1.70
   H2O + NAD + 5-Hydroxyindoleacetaldehyde <=> 2 H+ + NADH + 5-Hydroxyindoleacetate  (cytosol)
   Genes: OCPOBL_10960 or OCPOBL_13455
   KEGG R04903; MetaNetX MNXR109205

18. N4-Acetylaminobutanal:NAD+ oxidoreductase, EC 1.2.1.3, 1.1.1.70
   H2O + NAD + N4-Acetylaminobutanal <=> 2 H+ + NADH + 4-Acetamidobutanoate  (cytosol)
   Genes: OCPOBL_10960 or OCPOBL_13455
   KEGG R05050; MetaNetX MNXR101805

19. Chloroacetaldehyde:NAD+ oxidoreductase, EC 1.2.1.3, 1.1.1.70
   H2O + NAD + 2-Chloroethanal <=> 2 H+ + NADH + Chloroacetic acid  (cytosol)
   Genes: OCPOBL_10960 or OCPOBL_13455
   KEGG R05286; MetaNetX MNXR109457

20. Aldehyde:NAD+ oxidoreductase, EC 1.2.1.3, 1.1.1.70
   H2O + NAD + Perillaldehyde <=> 2 H+ + NADH + Perillic acid  (cytosol)
   Genes: OCPOBL_10960 or OCPOBL_13455
   KEGG R06366; MetaNetX MNXR110183

21. 1-octanal dehydrogenase (NAD+), EC 1.2.1.3, 1.1.1.70
   H2O + NAD + octanal <=> 2 H+ + NADH + octanoate  (cytosol)
   Genes: OCPOBL_10960 or OCPOBL_13455
   MetaNetX MNXR95760

22. 3-Butyn-1-al:NAD+ oxidoreductase, EC 1.2.1.3, 1.1.1.70
   H2O + NAD + 3-Butyn-1-al <=> 2 H+ + NADH + 3-Butynoate  (cytosol)
   Genes: OCPOBL_10960 or OCPOBL_13455

23. ALDEHYDE DEHYDROGENASE, EC 1.2.1.3, 1.1.1.70
   H2O + NAD + 2-Oxopropanal => Pyruvate + 2 H+ + NADH  (cytosol)
   Genes: OCPOBL_10960 or OCPOBL_13455